# Nicotinate and nicotinamide metabolism - Salmonella enterica subsp. enterica serovar Typhimurium SL1344
KEGG pathway sey00760
Organism: Salmonella enterica subsp. enterica serovar Typhimurium SL1344 (Prokaryotes > Bacteria > Enterobacteria > Salmonella)
Genes are placed on KEGG's reference pathway by orthology. The organism may not use every step.
Class: Metabolism > Metabolism of cofactors and vitamins

## NAD biosynthesis, aspartate => quinolinate => NAD (module M00115, complete in this genome)
1. L-Aspartate => Iminoaspartate. L-Aspartate + Oxygen <=> Iminoaspartate + Hydrogen peroxide (R00481, EC 1.4.3.16). Catalysed by L-aspartate oxidase: nadB (SL1344_2605).
2. Iminoaspartate => Quinolinate. Quinolinate + 2 H2O + Orthophosphate <=> Iminoaspartate + Glycerone phosphate (R04292, EC 2.5.1.72). Catalysed by quinolinate synthase: nadA (SL1344_0733).
3. Quinolinate => Nicotinate D-ribonucleotide. Nicotinate D-ribonucleotide + Diphosphate + CO2 <=> Quinolinate + 5-Phospho-alpha-D-ribose 1-diphosphate (R03348, EC 2.4.2.19). Catalysed by nicotinate-nucleotide pyrophosphorylase (carboxylating): nadC (SL1344_0145).
4. Nicotinate D-ribonucleotide <=> Deamino-NAD+. ATP + Nicotinate D-ribonucleotide <=> Diphosphate + Deamino-NAD+ (R03005, EC 2.7.7.1, 2.7.7.18). Catalysed by nicotinate-nucleotide adenylyltransferase: nadD (SL1344_0633); HTH-type transcriptional regulator, transcriptional repressor of NAD biosynthesis genes: nadR (SL1344_4507).
5. Deamino-NAD+ => NAD+. ATP + Deamino-NAD+ + Ammonia <=> AMP + Diphosphate + NAD+ (R00189, EC 6.3.1.5). Catalysed by NAD+ synthase: nadE (SL1344_1245).

## Further reactions
- Succinate semialdehyde => Succinate. Succinate semialdehyde + NAD+ + H2O <=> Succinate + NADH + H+ (R00713, EC 1.2.1.16, 1.2.1.24). Catalysed by succinate-semialdehyde dehydrogenase / glutarate-semialdehyde dehydrogenase: gabD (SL1344_2775), SL1344_4450; succinate-semialdehyde dehydrogenase: yneI (SL1344_1454).
- Succinate semialdehyde => Succinate. Succinate semialdehyde + NADP+ + H2O <=> Succinate + NADPH + H+ (R00714, EC 1.2.1.16, 1.2.1.79). Catalysed by succinate-semialdehyde dehydrogenase / glutarate-semialdehyde dehydrogenase: gabD, SL1344_4450; succinate-semialdehyde dehydrogenase: yneI.
- Nicotinate D-ribonucleotide <=> Nicotinate. Nicotinate D-ribonucleotide + Diphosphate + ADP + Orthophosphate <=> Nicotinate + 5-Phospho-alpha-D-ribose 1-diphosphate + ATP + H2O + H+ (R01724, EC 6.3.4.21). Catalysed by nicotinate phosphoribosyltransferase: pncB (SL1344_0941).
- Nicotinate D-ribonucleotide => Nicotinate D-ribonucleoside. Nicotinate D-ribonucleotide + H2O <=> Nicotinate D-ribonucleoside + Orthophosphate (R03346, EC 3.1.3.5). Catalysed by 5'-nucleotidase: nagD (SL1344_0663); 5'/3'-nucleotidase: surE (SL1344_2906); 5'-nucleotidase / UDP-sugar diphosphatase: ushA (SL1344_0487).
- Nicotinate D-ribonucleoside <=> Nicotinate. Nicotinate D-ribonucleoside + Orthophosphate <=> Nicotinate + alpha-D-Ribose 1-phosphate + H+ (R02295, EC 2.4.2.1). Catalysed by purine-nucleoside phosphorylase: flhAb (SL1344_2385); purine-nucleoside phosphorylase: deoD (SL1344_4497).
- Deamino-NAD+ => Nicotinate D-ribonucleotide. Deamino-NAD+ + H2O <=> AMP + Nicotinate D-ribonucleotide (R03004, EC 3.6.1.22, 3.6.1.9). Catalysed by NAD+ diphosphatase: nudC (SL1344_4105); nucleoside triphosphate diphosphatase: mazG (SL1344_2933).
- Nicotinamide => Nicotinate. Nicotinamide + H2O <=> Nicotinate + Ammonia (R01268, EC 3.5.1.19). Catalysed by nicotinamidase/pyrazinamidase: nam (SL1344_1228).
- NAD+ => Nicotinamide D-ribonucleotide. NAD+ + H2O <=> AMP + Nicotinamide D-ribonucleotide (R00103, EC 3.6.1.22, 3.6.1.9). Catalysed by NAD+ diphosphatase: nudC; nucleoside triphosphate diphosphatase: mazG.
- Nicotinamide D-ribonucleotide <=> NAD+. ATP + Nicotinamide D-ribonucleotide <=> Diphosphate + NAD+ (R00137, EC 2.7.7.1, 2.7.7.18). Catalysed by nicotinate-nucleotide adenylyltransferase: nadD; HTH-type transcriptional regulator, transcriptional repressor of NAD biosynthesis genes: nadR.
- NAD+ => NADP+. ATP + NAD+ <=> ADP + NADP+ (R00104, EC 2.7.1.23). Catalysed by NAD+ kinase: ppnK (SL1344_2655).
- NAD+ <=> NADP+. NADPH + NAD+ <=> NADP+ + NADH (R00112, EC 1.6.1.1). Catalysed by NAD(P) transhydrogenase: udhA (SL1344_4075).
- NAD+ => Nicotinamide. NAD+ + Histone N6-acetyl-L-lysine + H2O <=> Nicotinamide + Histone-L-lysine + O-Acetyl-ADP-ribose + H+ (R10633, EC 2.3.1.286). Catalysed by NAD-dependent protein deacetylase/lipoamidase: cobB (SL1344_1158).
- NAD+ => Nicotinamide. NAD+ + Protein N6-acetyl-L-lysine + H2O <=> Nicotinamide + Protein lysine + O-Acetyl-ADP-ribose + H+ (R10634, EC 2.3.1.286). Catalysed by NAD-dependent protein deacetylase/lipoamidase: cobB.
- NAD+ <=> NADP+. NADPH + NAD+ + H+ <=> NADP+ + NADH + H+ (R13176, EC 7.1.1.1). Catalysed by proton-translocating NAD(P)+ transhydrogenase subunit alpha: pntA (SL1344_1409); proton-translocating NAD(P)+ transhydrogenase subunit beta: pntB (SL1344_1410).
- Nicotinamide D-ribonucleotide => Nicotinate D-ribonucleotide. Nicotinamide D-ribonucleotide + H2O <=> Nicotinate D-ribonucleotide + Ammonia (R02322, EC 3.5.1.42). Catalysed by nicotinamide-nucleotide amidase: ygaD (SL1344_2810).
- Nicotinamide D-ribonucleotide => Nicotinamide-beta-riboside. Nicotinamide D-ribonucleotide + H2O <=> Nicotinamide-beta-riboside + Orthophosphate (R02323, EC 3.1.3.5). Catalysed by 5'-nucleotidase: nagD; 5'/3'-nucleotidase: surE; 5'-nucleotidase / UDP-sugar diphosphatase: ushA.
- Nicotinamide-beta-riboside <=> Nicotinamide. Nicotinamide-beta-riboside + Orthophosphate <=> Nicotinamide + alpha-D-Ribose 1-phosphate (R02294, EC 2.4.2.1). Catalysed by purine-nucleoside phosphorylase: flhAb; purine-nucleoside phosphorylase: deoD.
- Nicotinamide-beta-riboside => Nicotinamide D-ribonucleotide. ATP + Nicotinamide-beta-riboside <=> ADP + Nicotinamide D-ribonucleotide (R02324, EC 2.7.1.22). Catalysed by HTH-type transcriptional regulator, transcriptional repressor of NAD biosynthesis genes: nadR.

## Modules complete in this genome
- NAD biosynthesis, aspartate => quinolinate => NAD (M00115)
